One subsystem of 2702.327 (emmamglass/bacterialvaginosis_interactions), a genome-scale metabolic model of Gardnerella vaginalis: 60 reactions and 52 genes.
The model file names no subsystems; reactions are grouped by the subsystem or pathway that their identifiers have in BiGG, VMH, KEGG or MetaCyc, so a group may be only a fragment of its pathway.
The model names genes by KEGG entries, such as gvg:HMPREF0421_21112. These are probably homologs, not this organism's own genes.

1. Gtp Diphosphokinase, EC 2.7.6.5
   ATP + GTP <-> AMP + 2 H+ + Guanosine 5'-triphosphate,3'-diphosphate  (cytosol)
   Genes: gvg:HMPREF0421_21112 or gvh:HMPREF9231_0928

2. Guanosine-5'-Triphosphate,3'-Diphosphate Pyrophosphatase, EC 3.6.1.11, 3.6.1.40
   Guanosine 5'-triphosphate,3'-diphosphate + H2O -> Phosphate + Guanosine 3',5'-bis(diphosphate) + H+  (cytosol)
   Genes: gvg:HMPREF0421_20721

3. Guanosine-3',5'-bis(diphosphate) 3'-pyrophosphohydrolase, EC 3.1.7.2
   H2O + Guanosine 3',5'-bis(diphosphate) -> PPi + GDP  (cytosol)
   Genes: gvh:HMPREF9231_0928

4. 2'-Deoxyguanosine 5'-diphosphate:oxidized-thioredoxin, EC 1.17.4.1
   GDP + trdrd <-> dGDP + H2O + trdox  (cytosol)
   Genes: mev:Metev_0772 or gvg:HMPREF0421_21332 or gvg:HMPREF0421_21333

5. dATP:pyruvate O2-phosphotransferase, EC 2.7.1.40
   Phosphoenolpyruvate + H+ + dGDP <-> Pyruvate + dGTP  (cytosol)
   Genes: gvg:HMPREF0421_20976

6. GTP:pyruvate 2-O-phosphotransferase, EC 2.7.1.40
   Phosphoenolpyruvate + GDP + H+ <-> Pyruvate + GTP  (cytosol)
   Genes: gvg:HMPREF0421_20976

7. dATP:pyruvate 2-O-phosphotransferase, EC 2.7.1.40
   Phosphoenolpyruvate + H+ + dADP <-> dATP + Pyruvate  (cytosol)
   Genes: gvg:HMPREF0421_20976

8. 2'-Deoxyguanosine 5'-triphosphate diphosphohydrolase, EC 3.6.1.-, 3.6.1.19
   dGTP + H2O -> dGMP + PPi + 2 H+  (cytosol)
   Genes: gvh:HMPREF9231_1158 or cst:CLOST_0588

9. Dgmp Phosphotransferase, EC 2.7.4.12, 2.7.4.8
   ATP + H+ + dGMP <-> ADP + dGDP  (cytosol)
   Genes: gvg:HMPREF0421_20760

10. 2'-Deoxyguanosine 5'-monophosphate phosphohydrolase, EC 3.1.3.5
   H2O + dGMP -> Phosphate + Deoxyguanosine  (cytosol)
   Genes: bih:BIP78_1623

11. dGTP triphosphohydrolase, EC 3.1.5.1
   H2O + dGTP <-> Deoxyguanosine + Triphosphate + H+  (cytosol)
   Genes: gvg:HMPREF0421_20910

12. 2'-Deoxyadenosine 5'-diphosphate:oxidized-thioredoxin, EC 1.17.4.1
   ADP + trdrd <-> dADP + H2O + trdox  (cytosol)
   Genes: mev:Metev_0772 or gvg:HMPREF0421_21332 or gvg:HMPREF0421_21333

13. Atp:Damp Phosphotransferase, EC 2.7.4.11, 2.7.4.3
   dAMP + ATP + H+ <-> ADP + dADP  (cytosol)
   Genes: gvg:HMPREF0421_21262

14. 2'-Deoxyinosine-5'-triphosphate pyrophosphohydrolase, EC 3.6.1.-, 3.6.1.19
   dITP + H2O -> dIMP + PPi + 2 H+  (cytosol)
   Genes: gvh:HMPREF9231_1158 or cst:CLOST_0588

15. GTP diphosphohydrolase (diphosphate-forming), EC 3.6.1.19, 3.6.1.8
   H2O + GTP -> GMP + PPi + 2 H+  (cytosol)
   Genes: gvh:HMPREF9231_1158 or cst:CLOST_0588

16. Guanylate Kinase, EC 2.7.4.8
   ATP + H+ + GMP <-> ADP + GDP  (cytosol)
   Genes: gvg:HMPREF0421_20760

17. 5'-AMP nucleotidase, EC 3.1.3.5
   H2O + GMP <-> Phosphate + Guanosine  (cytosol)
   Genes: bih:BIP78_1623

18. Guanosine ribohydrolase, EC 3.2.2.1
   Guanosine + H2O <-> Guanine + beta-D-Ribofuranose  (cytosol)
   Genes: gvg:HMPREF0421_21146 or gvh:HMPREF9231_1032 or gvh:HMPREF9231_0670 or tta:Theth_1215

19. Diphosphate 5-Phospho-Alpha-D-Ribosyltransferase, EC 2.4.2.22, 2.4.2.7, 2.4.2.8
   PRPP + Guanine -> PPi + H+ + GMP  (cytosol)
   Genes: gvg:HMPREF0421_20854 or gvg:HMPREF0421_20441 or syf:Synpcc7942_2454 or gvh:HMPREF9231_0433

20. Inosinase, EC 3.2.2.1, 3.2.2.2
   Inosine + H2O <-> HYXN + beta-D-Ribofuranose  (cytosol)
   Genes: gvg:HMPREF0421_21146 or gvh:HMPREF9231_1032 or gvh:HMPREF9231_0670 or tta:Theth_1215

21. Hypoxanthine Phosphoribosyltransferase, EC 2.4.2.8
   PRPP + HYXN -> PPi + H+ + IMP  (cytosol)
   Genes: gvg:HMPREF0421_20441

22. IMP dehydrogenase, EC 1.1.1.205
   H2O + NAD + IMP <-> NADH + H+ + XMP  (cytosol)
   Genes: gvh:HMPREF9231_0768 or gvg:HMPREF0421_20943

23. Gmp Synthetase, EC 6.3.4.1, 6.3.5.2
   ATP + NH3 + XMP -> PPi + AMP + 3 H+ + GMP  (cytosol)
   Genes: gvh:HMPREF9231_0973

24. GMP synthase, EC 6.3.5.2
   H2O + ATP + L-Glutamine + XMP -> PPi + AMP + L-Glutamate + 3 H+ + GMP  (cytosol)
   Genes: gvh:HMPREF9231_0973

25. Xanthosine 5'-Phosphate Phosphohydrolase, EC 3.1.3.5
   H2O + XMP -> Phosphate + Xanthosine  (cytosol)
   Genes: bih:BIP78_1623

26. RXN0-363, EC 3.2.2.1, 3.2.2.8
   Xanthosine + H2O <-> D-Ribose + XAN  (cytosol)
   Genes: gvg:HMPREF0421_21146 or gvh:HMPREF9231_1032 or gvh:HMPREF9231_0670 or tta:Theth_1215

27. Xmp:Pyrophosphate Phosphoribosyltransferase, EC 2.4.2.22, 2.4.2.8
   PRPP + XAN -> PPi + H+ + XMP  (cytosol)
   Genes: gvg:HMPREF0421_20441 or gvh:HMPREF9231_0433

28. ADENYLOSUCCINATE-SYNTHASE-RXN, EC 6.3.4.4
   GTP + L-Aspartate + IMP -> Phosphate + GDP + 2 H+ + Adenylosuccinate  (cytosol)
   Genes: gvg:HMPREF0421_20055

29. 6-N-(1,2-dicarboxyethyl)AMP AMP-lyase, EC 4.3.2.2
   Adenylosuccinate <-> AMP + Fumarate  (cytosol)
   Genes: gvg:HMPREF0421_20644

30. 6-N-(1,2-Dicarboxyethyl)Amp Amp-Lyase, EC 4.3.2.2
   SAICAR <-> Fumarate + AICAR  (cytosol)
   Genes: gvg:HMPREF0421_20644

31. 10-Formyltetrahydrofolate:5'-phosphoribosyl-5-amino-4-, EC 2.1.2.3
   10-Formyltetrahydrofolate + AICAR <-> FAICAR + Tetrahydrofolate  (cytosol)
   Genes: gvh:HMPREF9231_0718

32. Phosphoribosylglycinamide Formyltransferase, EC 2.1.2.2
   10-Formyltetrahydrofolate + GAR <-> H+ + Tetrahydrofolate + N-Formyl-GAR  (cytosol)
   Genes: gvh:HMPREF9231_0696

33. Phosphoribosylformylglycinamidine Synthase, EC 6.3.5.3
   H2O + ATP + L-Glutamine + N-Formyl-GAR -> ADP + Phosphate + L-Glutamate + H+ + 5'-Phosphoribosylformylglycinamidine  (cytosol)
   Genes: gvh:HMPREF9231_0694

34. Phosphoribosylformylglycinamidine Cyclo-Ligase, EC 6.3.3.1
   5'-Phosphoribosylformylglycinamidine + ATP <-> AIR + ADP + Phosphate + H+  (cytosol)
   Genes: erm:EYR00_11420 or ruk:A4V00_16220 or clt:CM240_2724 or gvh:HMPREF9231_0692

35. 5-Amino-1-(5-Phospho-D-Ribosyl)Imidazole:Carbon-Dioxide Ligase (Adp-Forming), EC 6.3.4.18
   ATP + H2CO3 + AIR -> 5-phosphoribosyl-5-carboxyaminoimidazole + ADP + Phosphate + 2 H+  (cytosol)
   Genes: gvg:HMPREF0421_20882

36. IMP 1,2-hydrolase (decyclizing), EC 2.1.2.3, 3.5.4.10
   FAICAR -> H2O + IMP  (cytosol)
   Genes: gvh:HMPREF9231_0718

37. 5'-AMP nucleotidase, EC 3.1.3.5, 3.1.3.99
   H2O + IMP <-> Phosphate + Inosine  (cytosol)
   Genes: bih:BIP78_1623

38. N-Ribosyladenine Ribohydrolase, EC 3.2.2.1, 3.2.2.7
   Adenosine + H2O <-> Adenine + beta-D-Ribofuranose  (cytosol)
   Genes: gvg:HMPREF0421_21146 or gvh:HMPREF9231_1032 or gvh:HMPREF9231_0670 or tta:Theth_1215

39. ADENPRIBOSYLTRAN-RXN, EC 2.4.2.7, 2.4.2.8
   PRPP + Adenine -> PPi + AMP + H+  (cytosol)
   Genes: gvg:HMPREF0421_20854 or gvg:HMPREF0421_20441 or syf:Synpcc7942_2454

40. Amp Phosphoribohydrolase, EC 3.2.2.4
   H2O + AMP <-> alpha-D-Ribose 5-phosphate + Adenine  (cytosol)
   Genes: prag:EKN56_03970

41. Inosine 5'-triphosphate pyrophosphohydrolase, EC 3.6.1.-, 3.6.1.19, 3.6.1.8
   ITP + H2O -> IMP + PPi + 2 H+  (cytosol)
   Genes: gvh:HMPREF9231_1158 or cst:CLOST_0588

42. 1-(5'-Phosphoribosyl)-5-Amino-4-Imidazolecarboxamide:Pyrophosphate Phosphoribosyltransferase, EC 2.4.2.7
   5-Amino-4-imidazolecarboxyamide + PRPP -> AICAR + PPi + H+  (cytosol)
   Genes: gvg:HMPREF0421_20854 or syf:Synpcc7942_2454

43. P1,P4-Bis(5'-nucleosyl)-tetraphosphate nucleotidohydrolase, EC 3.6.1.17
   XppppX + H2O -> H+ + XMP + XTP  (cytosol)
   Genes: pas:Pars_2202

44. XTP pyrophosphohydrolase, EC 3.6.1.-, 3.6.1.19, 3.6.1.66
   XTP + H2O -> XMP + PPi + 2 H+  (cytosol)
   Genes: gvh:HMPREF9231_1158 or cst:CLOST_0588

45. Bis(5'-Nucleosyl)-Tetraphosphatase (Asymmetrical), EC 3.6.1.17
   GppppG + H2O -> GTP + H+ + GMP  (cytosol)
   Genes: pas:Pars_2202

46. Sulfate Adenylyltransferase, EC 2.7.7.4
   APS + PPi -> Sulfate + ATP  (cytosol)
   Genes: azt:TSH58p_03810 or gak:X907_0578 or pmob:HG718_01310 or abq:ABAZ39_06030 or rpe:RPE_1761

47. Adenylylsulfate Kinase, EC 2.7.1.25
   ATP + APS <-> 3-phosphoadenylylsulfate + ADP + H+  (cytosol)
   Genes: azt:TSH58p_03810 or gak:X907_0578 or pmob:HG718_01310 or abq:ABAZ39_06030 or rpe:RPE_1761

48. APS:ATP adenylyltransferase, EC 2.7.7.53
   ATP + APS -> Sulfate + H+ + AppppA  (cytosol)
   Genes: sta:STHERM_c10710

49. P1,P4-Bis(5'-Adenosyl)-Tetraphosphate Adenylohydrolase, EC 3.6.1.17, 3.6.1.61
   AppppA + H2O <-> ATP + AMP + H+  (cytosol)
   Genes: pas:Pars_2202

50. ADP:ATP adenylyltransferase, EC 2.7.7.53
   ATP + ADP -> Phosphate + H+ + AppppA  (cytosol)
   Genes: sta:STHERM_c10710

51. Glutamine Ribosylpyrophosphate 5-Phosphate Amidotransferase, EC 2.4.2.14
   H2O + L-Glutamine + PRPP -> 5-Phosphoribosylamine + PPi + L-Glutamate + H+  (cytosol)
   Genes: gvg:HMPREF0421_20875

52. Phosphoribosylglycinamide Synthetase, EC 6.3.4.13
   Glycine + ATP + 5-Phosphoribosylamine -> ADP + Phosphate + H+ + GAR  (cytosol)
   Genes: gvg:HMPREF0421_20877

53. Adenylate Cyclase, Nucleus, EC 4.6.1.1
   ATP -> cAMP + PPi + H+  (cytosol)
   Genes: aba:Acid345_2395 or ter:Tery_3412 or arp:NIES39_A07050

54. Guanylate Cyclase, Nucleus, EC 4.6.1.1, 4.6.1.2
   GTP -> cGMP + PPi + H+  (cytosol)
   Genes: aba:Acid345_2395 or ter:Tery_3412 or arp:NIES39_A07050

55. 5-carboxyamino-1-(5-phospho-D-ribosyl)imidazole carboxymutase, EC 5.4.99.18
   5'-Phosphoribosyl-4-carboxy-5-aminoimidazole -> H+ + 5-phosphoribosyl-5-carboxyaminoimidazole  (cytosol)
   Genes: gvg:HMPREF0421_20883

56. 3.6.4.9-RXN, EC 3.6.1.15, 3.6.1.3, 3.6.1.5
   H2O + ATP -> ADP + Phosphate + H+  (cytosol)
   Genes: cmq:B840_02390 or cki:Calkr_2296 or cben:EG339_12470

57. Adenylokinase, EC 2.7.4.3
   ATP + AMP + H+ <-> 2 ADP  (cytosol)
   Genes: gvg:HMPREF0421_21262

58. 5'-Nucleotidase, EC 3.1.3.5
   H2O + AMP -> Phosphate + Adenosine  (cytosol)
   Genes: bih:BIP78_1623

59. 2'-Deoxyadenosine 5'-monophosphate phosphohydrolase, EC 3.1.3.5
   H2O + dAMP -> Deoxyadenosine + Phosphate  (cytosol)
   Genes: bih:BIP78_1623

60. Phosphoribosylaminoimidazole-Succinocarboxamide Synthetase, EC 6.3.2.6
   ATP + L-Aspartate + 5'-Phosphoribosyl-4-carboxy-5-aminoimidazole -> ADP + Phosphate + 2 H+ + SAICAR  (cytosol)
   Genes: gvh:HMPREF9231_0695

Genes: gvg:HMPREF0421_20721, gvg:HMPREF0421_21146, gvh:HMPREF9231_1032, gvh:HMPREF9231_0670, tta:Theth_1215, gvg:HMPREF0421_21112, gvh:HMPREF9231_0928, mev:Metev_0772, gvg:HMPREF0421_21332, gvg:HMPREF0421_21333, erm:EYR00_11420, ruk:A4V00_16220, clt:CM240_2724, gvh:HMPREF9231_0692, gvh:HMPREF9231_1158, cst:CLOST_0588, gvg:HMPREF0421_20854, gvg:HMPREF0421_20441, syf:Synpcc7942_2454, gvh:HMPREF9231_0433, pas:Pars_2202, gvg:HMPREF0421_20976, gvg:HMPREF0421_20644, gvg:HMPREF0421_20882, prag:EKN56_03970, gvh:HMPREF9231_0768, gvg:HMPREF0421_20943, azt:TSH58p_03810, gak:X907_0578, pmob:HG718_01310, abq:ABAZ39_06030, rpe:RPE_1761, sta:STHERM_c10710, gvg:HMPREF0421_20875, gvg:HMPREF0421_20055, aba:Acid345_2395, ter:Tery_3412, arp:NIES39_A07050, gvg:HMPREF0421_20910, gvg:HMPREF0421_20883, gvh:HMPREF9231_0718, cmq:B840_02390, cki:Calkr_2296, cben:EG339_12470, gvh:HMPREF9231_0973, gvh:HMPREF9231_0696, gvh:HMPREF9231_0694, gvg:HMPREF0421_20877, gvg:HMPREF0421_20760, gvg:HMPREF0421_21262, bih:BIP78_1623, gvh:HMPREF9231_0695

Subsystem: Purine metabolism